Nucleotide metabolism - Anseongella ginsenosidimutans
KEGG pathway agd01232
Organism: Anseongella ginsenosidimutans (Prokaryotes > Bacteria > Bacteroidota > Anseongella)
Projected from a reference pathway through KEGG orthologs, so not all of it need apply to this organism.
Class: Pathway map

Deoxyribonucleotide biosynthesis, ADP/GDP/CDP/UDP => dATP/dGTP/dCTP/dUTP (module M00053, complete in this genome):
(1) ADP => dADP. dADP + Thioredoxin disulfide + H2O <=> Thioredoxin + ADP (R02017, EC 1.17.4.1). Catalysed by ribonucleoside-diphosphate reductase alpha chain: FRZ59_02965, FRZ59_18240; ribonucleoside-diphosphate reductase beta chain: FRZ59_18235.
(2) dADP <=> dATP. ATP + dADP <=> ADP + dATP (R01137, EC 2.7.4.6). Catalysed by nucleoside-diphosphate kinase: FRZ59_18270.
(3) New starting compound: GDP => dGDP. dGDP + Thioredoxin disulfide + H2O <=> GDP + Thioredoxin (R02019, EC 1.17.4.1). Catalysed by ribonucleoside-diphosphate reductase alpha chain: FRZ59_02965, FRZ59_18240; ribonucleoside-diphosphate reductase beta chain: FRZ59_18235.
(4) dGDP <=> dGTP. ATP + dGDP <=> ADP + dGTP (R01857, EC 2.7.4.6). Catalysed by nucleoside-diphosphate kinase: FRZ59_18270.
(5) New starting compound: CDP => dCDP. dCDP + Thioredoxin disulfide + H2O <=> Thioredoxin + CDP (R02024, EC 1.17.4.1). Catalysed by ribonucleoside-diphosphate reductase alpha chain: FRZ59_02965, FRZ59_18240; ribonucleoside-diphosphate reductase beta chain: FRZ59_18235.
(6) dCDP <=> dCTP. ATP + dCDP <=> ADP + dCTP (R02326, EC 2.7.4.6). Catalysed by nucleoside-diphosphate kinase: FRZ59_18270.
(7) New starting compound: UDP <=> dUDP. dUDP + Thioredoxin disulfide + H2O <=> Thioredoxin + UDP (R02018, EC 1.17.4.1). Catalysed by ribonucleoside-diphosphate reductase alpha chain: FRZ59_02965, FRZ59_18240; ribonucleoside-diphosphate reductase beta chain: FRZ59_18235.
(8) dUDP <=> dUTP. ATP + dUDP <=> ADP + dUTP (R02331, EC 2.7.4.6). Catalysed by nucleoside-diphosphate kinase: FRZ59_18270.

Guanine ribonucleotide biosynthesis, IMP => GDP,GTP (module M00050, complete in this genome):
(1) IMP => Xanthosine 5'-phosphate. IMP + NAD+ + H2O <=> Xanthosine 5'-phosphate + NADH + H+ (R01130, EC 1.1.1.205). Catalysed by IMP dehydrogenase: guaB (FRZ59_13790).
(2) Xanthosine 5'-phosphate => GMP. ATP + Xanthosine 5'-phosphate + Ammonia <=> AMP + Diphosphate + GMP (R01230, EC 6.3.5.2). Catalysed by GMP synthase (glutamine-hydrolysing): guaA (FRZ59_10470). Alternatively: ATP + Xanthosine 5'-phosphate + L-Glutamine + H2O <=> AMP + Diphosphate + GMP + L-Glutamate (R01231, EC 6.3.5.2). Catalysed by GMP synthase (glutamine-hydrolysing): guaA.
(3) GMP <=> GDP. ATP + GMP <=> ADP + GDP (R00332, EC 2.7.4.8). Catalysed by guanylate kinase: FRZ59_06615.
(4) GDP <=> GTP. ATP + GDP <=> ADP + GTP (R00330, EC 2.7.4.6). Catalysed by nucleoside-diphosphate kinase: FRZ59_18270.

Adenine ribonucleotide biosynthesis, IMP => ADP,ATP (module M00049, complete in this genome):
(1) IMP => N6-(1,2-Dicarboxyethyl)-AMP. GTP + IMP + L-Aspartate <=> GDP + Orthophosphate + N6-(1,2-Dicarboxyethyl)-AMP (R01135, EC 6.3.4.4). Catalysed by adenylosuccinate synthase: FRZ59_13640.
(2) N6-(1,2-Dicarboxyethyl)-AMP => AMP. N6-(1,2-Dicarboxyethyl)-AMP <=> Fumarate + AMP (R01083, EC 4.3.2.2). Catalysed by adenylosuccinate lyase: purB (FRZ59_15745).
(3) AMP <=> ADP. ATP + AMP <=> 2 ADP (R00127, EC 2.7.4.3). Catalysed by adenylate kinase: FRZ59_16470.
(4) ADP <=> ATP. ATP + NDP <=> ADP + Nucleoside triphosphate (R00331, EC 2.7.4.6). Catalysed by nucleoside-diphosphate kinase: FRZ59_18270.

Pyrimidine deoxyribonucleotide biosynthesis, UDP => dTTP (module M00938, partly present):
(1) UDP <=> dUDP. Reaction R02018 (FRZ59_02965, FRZ59_18240, FRZ59_18235), as in step 7 of module M00053.
(2) dUDP <=> dUTP. Reaction R02331 (FRZ59_18270), as in step 8 of module M00053.
(3) dUTP => dUMP. dUTP + H2O <=> dUMP + Diphosphate (R02100, EC 3.6.1.23). Catalysed by dUTP diphosphatase: FRZ59_00820.
(4) dUMP => dTMP. dUMP + 5,10-Methylenetetrahydrofolate <=> Dihydrofolate + dTMP (R02101, EC 2.1.1.45). Catalysed by thymidylate synthase: FRZ59_12730.
(5) dTMP => dTDP. Reaction R02094. No gene is listed for this step.
(6) dTDP <=> dTTP. ATP + dTDP <=> ADP + dTTP (R02093, EC 2.7.4.6). Catalysed by nucleoside-diphosphate kinase: FRZ59_18270.

Pyrimidine ribonucleotide biosynthesis, UMP => UDP/UTP,CDP/CTP (module M00052, partly present):
(1) UMP <=> UDP. ATP + UMP <=> ADP + UDP (R00158, EC 2.7.4.22). Catalysed by uridylate kinase: FRZ59_06450.
(2) UDP <=> UTP. ATP + UDP <=> ADP + UTP (R00156, EC 2.7.4.6). Catalysed by nucleoside-diphosphate kinase: FRZ59_18270.
(3) UTP => CTP. Reaction R00571 or R00573. No gene is listed for this step.
(4) CTP <=> CDP. ATP + CDP <=> ADP + CTP (R00570, EC 2.7.4.6). Catalysed by nucleoside-diphosphate kinase: FRZ59_18270.

Further reactions:
IMP => Inosine. IMP + H2O <=> Inosine + Orthophosphate (R01126, EC 3.1.3.5). Catalysed by 5'/3'-nucleotidase: surE (FRZ59_09390).
AMP => Adenosine. AMP + H2O <=> Adenosine + Orthophosphate (R00183, EC 3.1.3.5). Catalysed by 5'/3'-nucleotidase: surE.
GMP => Guanosine. GMP + H2O <=> Guanosine + Orthophosphate (R01227, EC 3.1.3.5). Catalysed by 5'/3'-nucleotidase: surE.
AMP => Adenine. AMP + H2O <=> Adenine + D-Ribose 5-phosphate (R00182, EC 3.2.2.4). Catalysed by AMP nucleosidase: FRZ59_05210.
Adenine <=> AMP. AMP + Diphosphate <=> Adenine + 5-Phospho-alpha-D-ribose 1-diphosphate (R00190, EC 2.4.2.7). Catalysed by adenine phosphoribosyltransferase: FRZ59_08215.
dGMP => Deoxyguanosine. dGMP + H2O <=> Deoxyguanosine + Orthophosphate (R01968, EC 3.1.3.5, 3.1.3.89). Catalysed by 5'/3'-nucleotidase: surE; 5'-nucleotidase: FRZ59_00730.
dGMP <=> dGDP. ATP + dGMP <=> ADP + dGDP (R02090, EC 2.7.4.8). Catalysed by guanylate kinase: FRZ59_06615.
Uracil => UMP. UMP + Diphosphate <=> Uracil + 5-Phospho-alpha-D-ribose 1-diphosphate (R00966, EC 2.4.2.9). Catalysed by pyrimidine operon attenuation protein / uracil phosphoribosyltransferase: FRZ59_00145, pyrR (FRZ59_10555).
UMP => Uridine. UMP + H2O <=> Uridine + Orthophosphate (R00963, EC 3.1.3.5). Catalysed by 5'/3'-nucleotidase: surE.
Uridine => UMP. ATP + Uridine <=> ADP + UMP (R00964, EC 2.7.1.48). Catalysed by uridine kinase: FRZ59_14750.
Uridine => UMP. GTP + Uridine <=> GDP + UMP (R00968, EC 2.7.1.48). Catalysed by uridine kinase: FRZ59_14750.
CMP => Cytidine. CMP + H2O <=> Cytidine + Orthophosphate (R00511, EC 3.1.3.5). Catalysed by 5'/3'-nucleotidase: surE.
Cytidine => CMP. ATP + Cytidine <=> ADP + CMP (R00513, EC 2.7.1.48). Catalysed by uridine kinase: FRZ59_14750.
CMP <=> CDP. ATP + CMP <=> ADP + CDP (R00512, EC 2.7.4.25). Catalysed by CMP/dCMP kinase: FRZ59_10585.
Cytidine => CMP. GTP + Cytidine <=> GDP + CMP (R00517, EC 2.7.1.48). Catalysed by uridine kinase: FRZ59_14750.
dCMP => dUMP. dCMP + H2O <=> dUMP + Ammonia (R01663, EC 3.5.4.12). Catalysed by dCMP deaminase: FRZ59_17600.
dUMP => Deoxyuridine. dUMP + H2O <=> Deoxyuridine + Orthophosphate (R02102, EC 3.1.3.5, 3.1.3.89). Catalysed by 5'/3'-nucleotidase: surE; 5'-nucleotidase: FRZ59_00730.
dCMP => Deoxycytidine. dCMP + H2O <=> Deoxycytidine + Orthophosphate (R01664, EC 3.1.3.5, 3.1.3.89). Catalysed by 5'/3'-nucleotidase: surE; 5'-nucleotidase: FRZ59_00730.
Deoxycytidine => dCMP. ATP + Deoxycytidine <=> ADP + dCMP (R01666, EC 2.7.1.74). Catalysed by deoxyadenosine/deoxycytidine kinase: FRZ59_10655.
dCMP <=> dCDP. ATP + dCMP <=> ADP + dCDP (R01665, EC 2.7.4.25). Catalysed by CMP/dCMP kinase: FRZ59_10585.
dCTP => dUTP. dCTP + H2O <=> dUTP + Ammonia (R02325, EC 3.5.4.13). Catalysed by dCTP deaminase: FRZ59_02610.
dTMP => Thymidine. dTMP + H2O <=> Thymidine + Orthophosphate (R01569, EC 3.1.3.5, 3.1.3.89). Catalysed by 5'/3'-nucleotidase: surE; 5'-nucleotidase: FRZ59_00730.
dTTP => dTMP. dTTP + H2O <=> dTMP + Diphosphate (R11323, EC 3.6.1.-). Catalysed by nucleoside triphosphate pyrophosphatase: maf (FRZ59_10455).
Xanthosine 5'-phosphate => Xanthosine. Xanthosine 5'-phosphate + H2O <=> Xanthosine + Orthophosphate (R02719, EC 3.1.3.5). Catalysed by 5'/3'-nucleotidase: surE.
UTP => UMP. UTP + H2O <=> UMP + Diphosphate (R00662, EC 3.6.1.-). Catalysed by nucleoside triphosphate pyrophosphatase: maf.
CTP => CMP. CTP + H2O <=> CMP + Diphosphate (R00515, EC 3.6.1.-). Catalysed by nucleoside triphosphate pyrophosphatase: maf.
XTP => Xanthosine 5'-phosphate. XTP + H2O <=> Xanthosine 5'-phosphate + Diphosphate (R02720, EC 3.6.1.66). Catalysed by XTP/dITP diphosphohydrolase: FRZ59_01425.
dIDP <=> dITP. ATP + dIDP <=> ADP + dITP (R03530, EC 2.7.4.6). Catalysed by nucleoside-diphosphate kinase: FRZ59_18270.
dITP => 2'-Deoxyinosine 5'-phosphate. dITP + H2O <=> 2'-Deoxyinosine 5'-phosphate + Diphosphate (R03531, EC 3.6.1.66). Catalysed by XTP/dITP diphosphohydrolase: FRZ59_01425.
2'-Deoxyinosine 5'-phosphate => Deoxyinosine. 2'-Deoxyinosine 5'-phosphate + H2O <=> Deoxyinosine + Orthophosphate (R12958, EC 3.1.3.5, 3.1.3.89). Catalysed by 5'/3'-nucleotidase: surE; 5'-nucleotidase: FRZ59_00730.
IDP <=> ITP. ATP + IDP <=> ADP + ITP (R00722, EC 2.7.4.6). Catalysed by nucleoside-diphosphate kinase: FRZ59_18270.
dAMP <=> dADP. ATP + dAMP <=> ADP + dADP (R01547, EC 2.7.4.3). Catalysed by adenylate kinase: FRZ59_16470.
dAMP => Deoxyadenosine. dAMP + H2O <=> Deoxyadenosine + Orthophosphate (R02088, EC 3.1.3.5, 3.1.3.89). Catalysed by 5'/3'-nucleotidase: surE; 5'-nucleotidase: FRZ59_00730.
Deoxyadenosine => dAMP. ATP + Deoxyadenosine <=> ADP + dAMP (R02089, EC 2.7.1.76). Catalysed by deoxyadenosine/deoxycytidine kinase: FRZ59_10655.

Modules complete in this genome:
Adenine ribonucleotide biosynthesis, IMP => ADP,ATP (M00049)
Guanine ribonucleotide biosynthesis, IMP => GDP,GTP (M00050)
Deoxyribonucleotide biosynthesis, ADP/GDP/CDP/UDP => dATP/dGTP/dCTP/dUTP (M00053)
